One subsystem of Sphingomonas_sp__Leaf17_SEED_model (roschlec/phdproject), a genome-scale metabolic model of Sphingomonas sp. Leaf17: 13 reactions and 11 genes.
The model file names no subsystems; reactions are grouped by the subsystem or pathway that their identifiers have in BiGG, VMH, KEGG or MetaCyc, so a group may be only a fragment of its pathway.

1. chorismate:L-glutamine aminotransferase, EC 2.6.1.85
   L-Glutamine + Chorismate <=> L-Glutamate + ADC  (cytosol_0)
   Genes: fig|1735683.4.peg.1757 or fig|1735683.4.peg.1757 or fig|1735683.4.peg.2149

2. 7,8-dihydropteroate:L-glutamate ligase (ADP-forming), EC 6.3.2.12, 6.3.2.17
   ATP + L-Glutamate + Dihydropteroate => ADP + Phosphate + H+ + Dihydrofolate  (cytosol_0)
   Genes: fig|1735683.4.peg.1702 and fig|1735683.4.peg.1702

3. Tetrahydrofolate:L-glutamate gamma-ligase (ADP-forming), EC 6.3.2.17
   ATP + L-Glutamate + Tetrahydrofolate => ADP + Phosphate + H+ + THF-L-glutamate  (cytosol_0)
   Genes: fig|1735683.4.peg.1702 and fig|1735683.4.peg.1702

4. 4-amino-4-deoxychorismate pyruvate-lyase, EC 4.1.3.38
   ADC => Pyruvate + H+ + ABEE  (cytosol_0)
   Genes: fig|1735683.4.peg.2149

5. 2 amino 4 hydroxy 6 hydroxymethyl 7 8 dihydropteridine diphosphate 4 aminobenzoate 2 amino 4 hydroxydihydropteridine 6 methenyltransferase, EC 2.5.1.15
   ABEE + 2-Amino-4-hydroxy-6-hydroxymethyl-7-8-dihydropteridinediphosphate => PPi + H+ + Dihydropteroate  (cytosol_0)
   Genes: fig|1735683.4.peg.885

6. 2 amino 4 hydroxy 6 hydroxymethyl 7 8 dihydropteridine 4 aminobenzoate 2 amino 4 hydroxydihydropteridine 6 methenyltransferase, EC 2.5.1.15
   ABEE + 6-hydroxymethyl dihydropterin <=> H2O + Dihydropteroate  (cytosol_0)
   Genes: fig|1735683.4.peg.885

7. GTP 8 9 hydrolase, EC 3.5.4.16
   H2O + GTP => Formamidopyrimidine nucleoside triphosphate  (cytosol_0)
   Genes: fig|1735683.4.peg.2241

8. formamidopyrimidine nucleoside triphosphate amidohydrolase, EC 3.5.4.16
   H2O + Formamidopyrimidine nucleoside triphosphate <=> Formate + H+ + 2,5-Diaminopyrimidine nucleoside triphosphate  (cytosol_0)
   Genes: fig|1735683.4.peg.2241

9. 2 5 Diaminopyrimidine nucleoside triphosphate mutase, EC 3.5.4.16
   2,5-Diaminopyrimidine nucleoside triphosphate <=> 2,5-Diamino-6-(5'-triphosphoryl-3',4'-trihydroxy-2'-oxopentyl)- amino-4-oxopyrimidine  (cytosol_0)
   Genes: fig|1735683.4.peg.2241

10. 2 Amino 4 hydroxy 6 erythro 1 2 3 trihydroxypropyl dihydropteridine triphosphate hydrolase, EC 3.5.4.16
   2,5-Diamino-6-(5'-triphosphoryl-3',4'-trihydroxy-2'-oxopentyl)- amino-4-oxopyrimidine => H2O + 7,8-Dihydroneopterin 3'-triphosphate  (cytosol_0)
   Genes: fig|1735683.4.peg.2241

11. 2 Amino 4 hydroxy 6 erythro 1 2 3 trihydroxypropyl dihydropteridine triphosphate phosphohydrolase alkaline optimum, EC 3.1.3.1
   3 H2O + 7,8-Dihydroneopterin 3'-triphosphate => 3 Phosphate + 3 H+ + Dihydroneopterin  (cytosol_0)
   Genes: fig|1735683.4.peg.907 or fig|1735683.4.peg.975 or fig|1735683.4.peg.132

12. 2 amino 4 hydroxy 6 D erythro 1 2 3 trihydroxypropyl 7 8 dihydropteridine glycolaldehyde lyase, EC 4.1.2.25
   Dihydroneopterin <=> Glycolaldehyde + 6-hydroxymethyl dihydropterin  (cytosol_0)
   Genes: fig|1735683.4.peg.2671 or fig|1735683.4.peg.2243

13. ATP 2 amino 4 hydroxy 6 hydroxymethyl 7 8 dihydropteridine 6 pyrophosphotransferase, EC 2.7.6.3
   ATP + 6-hydroxymethyl dihydropterin <=> AMP + H+ + 2-Amino-4-hydroxy-6-hydroxymethyl-7-8-dihydropteridinediphosphate  (cytosol_0)
   Genes: fig|1735683.4.peg.745

Subsystem: Folate biosynthesis